target_model_Cluster25_nrps_ladderane_arylpolyene (kaist-sbml/gem): Glutathione metabolism
Organism: an organism or community that the file does not name
4 reactions and 18 genes.

1. RX:glutathione R-transferase (R03522)
   R-S-Glutathione + Halide <=> RX + Reduced glutathione  (cytoplasm)
   Genes: SAP1_RS38420 or SAP1_RS18920 or SAP1_RS35070 or SAP1_RS32965 or SAP1_RS27995 or SAP1_RS05850 or SAP1_RS31900 or SAP1_RS31705

2. L-glutamate:L-cysteine gamma-ligase (ADP-forming) (R00894)
   H+ + ADP + L-gamma-glutamyl-L-cysteinate(1-) + Phosphate <=> L-Glutamate + ATP + L-Cysteine  (cytoplasm)
   Genes: SAP1_RS37795

3. tryparedoxin:hydroperoxide oxidoreductase (R08360)
   Tryparedoxin + ROOH <=> Tryparedoxin + ROH + H2O  (cytoplasm)
   Genes: SAP1_RS02685 or SAP1_RS32285 or SAP1_RS08695 or SAP1_RS17795 or SAP1_RS04425 or SAP1_RS34795 or SAP1_RS16795 or SAP1_RS08230 or SAP1_RS16800

4. trypanothione:hydroperoxide oxidoreductase (R08362)
   Trypanothione + H2O + ROH <=> ROOH + Trypanothione  (cytoplasm)
   Genes: SAP1_RS02685 or SAP1_RS32285 or SAP1_RS08695 or SAP1_RS17795 or SAP1_RS04425 or SAP1_RS34795 or SAP1_RS16795 or SAP1_RS08230 or SAP1_RS16800